Pathway: Metabolic pathways - Argiope bruennichi (wasp spider) (part 4 of 10)
KEGG pathway abru01100
Organism: Argiope bruennichi (wasp spider) (Eukaryotes > Animals > other Arthropods > Chelicerates)
Derived from the reference map by orthology, which does not show that the pathway is active here.

## GDP-L-Fuc biosynthesis, L-Fuc => GDP-L-Fuc (module M01001, complete in this genome)
(2) L-Fucose 1-phosphate <=> GDP-L-fucose. GTP + L-Fucose 1-phosphate <=> Diphosphate + GDP-L-fucose (R01951, EC 2.7.7.30). Catalysed by fucose-1-phosphate guanylyltransferase: 129981885.

## Lysine degradation, lysine => saccharopine => acetoacetyl-CoA (module M00032, partly present)
(1) L-Lysine <=> N6-(L-1,3-Dicarboxypropyl)-L-lysine. N6-(L-1,3-Dicarboxypropyl)-L-lysine + NADP+ + H2O <=> L-Lysine + 2-Oxoglutarate + NADPH + H+ (R00716, EC 1.5.1.8). Catalysed by alpha-aminoadipic semialdehyde synthase: LKRSDH (129981903).
(2) N6-(L-1,3-Dicarboxypropyl)-L-lysine <=> L-2-Aminoadipate 6-semialdehyde. N6-(L-1,3-Dicarboxypropyl)-L-lysine + NAD+ + H2O <=> L-Glutamate + L-2-Aminoadipate 6-semialdehyde + NADH + H+ (R02313, EC 1.5.1.9). Catalysed by alpha-aminoadipic semialdehyde synthase: LKRSDH.
(3) L-2-Aminoadipate 6-semialdehyde <=> L-2-Aminoadipate. L-2-Aminoadipate 6-semialdehyde + NAD+ + H2O <=> L-2-Aminoadipate + NADH + H+ (R03102, EC 1.2.1.31). Catalysed by aldehyde dehydrogenase family 7 member A1: Aldh7A1 (129966856). Alternatively: L-2-Aminoadipate 6-semialdehyde + NADP+ + H2O <=> L-2-Aminoadipate + NADPH + H+ (R03103, EC 1.2.1.31). Catalysed by aldehyde dehydrogenase family 7 member A1: Aldh7A1.
(4) L-2-Aminoadipate <=> 2-Oxoadipate. Reaction R01939. No gene is listed for this step.
(5) 2-Oxoadipate + Enzyme N6-(lipoyl)lysine => [Dihydrolipoyllysine-residue succinyltransferase] S-glutaryldihydrolipoyllysine. 2-Oxoadipate + Enzyme N6-(lipoyl)lysine <=> [Dihydrolipoyllysine-residue succinyltransferase] S-glutaryldihydrolipoyllysine + CO2 (R01940, EC 1.2.4.-). Catalysed by 2-oxoadipate dehydrogenase E1 component: 129971221. Alternatively: 2-Oxoadipate + Thiamin diphosphate <=> 4-Carboxy-1-hydroxybutyryl-ThPP + CO2 (R13166, EC 1.2.4.-). Catalysed by 2-oxoadipate dehydrogenase E1 component: 129971221. Then: 4-Carboxy-1-hydroxybutyryl-ThPP + Enzyme N6-(lipoyl)lysine <=> [Dihydrolipoyllysine-residue succinyltransferase] S-glutaryldihydrolipoyllysine + Thiamin diphosphate (R13167, EC 1.2.4.-). Catalysed by 2-oxoadipate dehydrogenase E1 component: 129971221.
(6) [Dihydrolipoyllysine-residue succinyltransferase] S-glutaryldihydrolipoyllysine => Glutaryl-CoA. Glutaryl-CoA + Enzyme N6-(dihydrolipoyl)lysine <=> CoA + [Dihydrolipoyllysine-residue succinyltransferase] S-glutaryldihydrolipoyllysine (R02571, EC 2.3.1.61). Catalysed by 2-oxoglutarate dehydrogenase E2 component (dihydrolipoamide succinyltransferase): 129966643.
  Alternative to steps 5-6: 2-Oxoadipate <=> Glutaryl-CoA. 2-Oxoadipate + CoA + NAD+ <=> Glutaryl-CoA + CO2 + NADH + H+ (R01933, EC 1.2.1.-). Catalysed by dihydrolipoyl dehydrogenase: 129988086; 2-oxoglutarate dehydrogenase E2 component (dihydrolipoamide succinyltransferase): 129966643; 2-oxoadipate dehydrogenase E1 component: 129971221.
(7) New starting compound: Enzyme N6-(dihydrolipoyl)lysine <=> Enzyme N6-(lipoyl)lysine. Reaction R07618 (129988086), as in step 6 of module M00009.
(8) From the product of step 6: Glutaryl-CoA <=> Crotonoyl-CoA. Glutaryl-CoA + Electron-transferring flavoprotein <=> Crotonoyl-CoA + Reduced electron-transferring flavoprotein + CO2 (R02488, EC 1.3.8.6). Catalysed by glutaryl-CoA dehydrogenase: 129983641.
(9) Crotonoyl-CoA <=> (S)-3-Hydroxybutanoyl-CoA. Reaction R03026 (129962056, Mtpalpha), as in step 26 of module M00087.
(10) (S)-3-Hydroxybutanoyl-CoA <=> Acetoacetyl-CoA. Reaction R01975 (129972550), as in step 27 of module M00087.

## GPI-anchor biosynthesis, core oligosaccharide (module M00065, partly present)
(1) 1-Phosphatidyl-D-myo-inositol <=> (GlcNAc)1 (Ino-P)1. UDP-N-acetyl-D-glucosamine + 1-Phosphatidyl-D-myo-inositol <=> UDP + G00143 (R05916, EC 2.4.1.198). Catalysed by phosphatidylinositol N-acetylglucosaminyltransferase subunit A: PIG-A (129966819); phosphatidylinositol N-acetylglucosaminyltransferase subunit H: PIG-H (129981672); phosphatidylinositol N-acetylglucosaminyltransferase subunit C: PIG-C (129960644); phosphatidylinositol N-acetylglucosaminyltransferase subunit Q: PIG-Q (129962116); phosphatidylinositol N-acetylglucosaminyltransferase subunit P: PIG-P (129966282); dolichol phosphate-mannose biosynthesis regulatory protein: Dpm2 (129956921).
(2) (GlcNAc)1 (Ino-P)1 <=> (GlcN)1 (Ino-P)1. G00143 + H2O <=> G00144 + Acetate (R05917, EC 3.5.1.89). Catalysed by N-acetylglucosaminylphosphatidylinositol deacetylase: PIG-L (129972296).
(3) (GlcN)1 (Ino-P)1 <=> (GlcN)1 (Ino(acyl)-P)1. G00144 + Palmitoyl-CoA <=> G00145 + CoA (R05918, EC 2.3.-.-). Catalysed by glucosaminylphosphatidylinositol acyltransferase: 129984669.
(4) (GlcN)1 (Ino(acyl)-P)1 <=> (GlcN)1 (Ino(acyl)-P)1 (Man)1. Dolichyl phosphate D-mannose + G00145 <=> Dolichyl phosphate + G00146 (R05919, EC 2.4.1.-). Catalysed by GPI mannosyltransferase 1 subunit M: PIG-M (129968777); GPI mannosyltransferase 1 subunit X: 129984061.
(5) (GlcN)1 (Ino(acyl)-P)1 (Man)1 <=> (GlcN)1 (Ino(acyl)-P)1 (Man)2. G00146 + Dolichyl phosphate D-mannose <=> G13128 + Dolichyl phosphate (R12350, EC 2.4.1.-). Catalysed by GPI mannosyltransferase 2: PIG-V (129966143).
(6) (GlcN)1 (Ino(acyl)-P)1 (Man)2 <=> (GlcN)1 (Ino(acyl)-P)1 (Man)2 (EtN)1 (P)1. G13128 + Phosphatidylethanolamine <=> G00148 + 1,2-Diacyl-sn-glycerol (R12351, EC 2.7.-.-). Catalysed by GPI ethanolamine phosphate transferase 1: 129963540.
(7) (GlcN)1 (Ino(acyl)-P)1 (Man)2 (EtN)1 (P)1 <=> (GlcN)1 (Ino(acyl)-P)1 (Man)3 (EtN)1 (P)1. Dolichyl phosphate D-mannose + G00148 <=> Dolichyl phosphate + G00149 (R05922, EC 2.4.1.-). Catalysed by GPI mannosyltransferase 3: PIG-B (129959386).
(8) (GlcN)1 (Ino(acyl)-P)1 (Man)3 (EtN)1 (P)1 <=> (GlcN)1 (Ino(acyl)-P)1 (Man)3 (EtN)2 (P)2. Phosphatidylethanolamine + G00149 <=> 1,2-Diacyl-sn-glycerol + G13044 (R08107, EC 2.7.-.-). Catalysed by GPI ethanolamine phosphate transferase 2/3 subunit F: PIG-F (129975935); GPI ethanolamine phosphate transferase 3 subunit O: PIG-O (129987521).
(9) (GlcN)1 (Ino(acyl)-P)1 (Man)3 (EtN)2 (P)2 <=> (GlcN)1 (Ino(acyl)-P)1 (Man)3 (EtN)3 (P)3. Phosphatidylethanolamine + G13044 <=> 1,2-Diacyl-sn-glycerol + G13152 (R12702, EC 2.7.-.-). Catalysed by GPI ethanolamine phosphate transferase 2/3 subunit F: PIG-F; ethanolamine phosphate transferase 2 subunit G: 129987742.

## Photorespiration (module M00532, partly present)
(1) D-Ribulose 1,5-bisphosphate <=> 2-Phosphoglycolate + 3-Phospho-D-glycerate. Reaction R03140. No gene is listed for this step.
(2) 2-Phosphoglycolate <=> Glycolate. 2-Phosphoglycolate + H2O <=> Glycolate + Orthophosphate (R01334, EC 3.1.3.18). Catalysed by phosphoglycolate phosphatase: 129971618.
(3) Glycolate + Oxygen <=> Glyoxylate + Hydrogen peroxide (R00475, EC 1.1.3.15). Catalysed by (S)-2-hydroxy-acid oxidase: 129968787, 129984303, 129984370, 129984656, 129985206.
(4) Hydrogen peroxide => Oxygen. 2 Hydrogen peroxide <=> Oxygen + 2 H2O (R00009, EC 1.11.1.6). Catalysed by catalase: 129983788, 129984968.
(5) From the product of step 3: Glyoxylate + L-Glutamate <=> 2-Oxoglutarate + Glycine. Glycine + 2-Oxoglutarate <=> Glyoxylate + L-Glutamate (R00372, EC 2.6.1.44). Catalysed by alanine-glyoxylate transaminase / (R)-3-amino-2-methylpropionate-pyruvate transaminase: 129959118; alanine-glyoxylate transaminase / serine-glyoxylate transaminase / serine-pyruvate transaminase: Agxt (129958272).
  Alternative to step 5: Glyoxylate <=> Glycine. L-Alanine + Glyoxylate <=> Pyruvate + Glycine (R00369, EC 2.6.1.44). Catalysed by alanine-glyoxylate transaminase / (R)-3-amino-2-methylpropionate-pyruvate transaminase: 129959118; alanine-glyoxylate transaminase / serine-glyoxylate transaminase / serine-pyruvate transaminase: Agxt.
(6) Glycine <=> L-Serine. Reaction R00945 (129960262, Shmt), as in step 1 of module M00141.
(7) L-Serine + Glyoxylate <=> Hydroxypyruvate + Glycine (R00588, EC 2.6.1.45). Catalysed by alanine-glyoxylate transaminase / serine-glyoxylate transaminase / serine-pyruvate transaminase: Agxt.
(8) Hydroxypyruvate <=> D-Glycerate. D-Glycerate + NAD+ <=> Hydroxypyruvate + NADH + H+ (R01388, EC 1.1.1.81). Catalysed by glyoxylate/hydroxypyruvate reductase: 129959473, 129959485, 129966207, 129966880, 129971603, 129972238. Alternatively: D-Glycerate + NADP+ <=> Hydroxypyruvate + NADPH + H+ (R01392, EC 1.1.1.79, 1.1.1.81). Catalysed by glyoxylate/hydroxypyruvate reductase: 129959473, 129959485, 129966207, 129966880, 129971603, 129972238.
(9) D-Glycerate <=> 3-Phospho-D-glycerate. Reaction R01514. No gene is listed for this step.
(10) From the product of step 7: Glycine <=> Ammonia. Reaction R01221 (129957481, 129988086, 129960699, 129960882, 129960994, ppl), as in step 4 of module M00621.

## Tetrahydrofolate biosynthesis, GTP => THF (module M00126, partly present)
(1) GTP <=> Formamidopyrimidine nucleoside triphosphate. Reaction R00428 (Pu), as in step 1 of module M00842.
(2) Formamidopyrimidine nucleoside triphosphate <=> 2,5-Diaminopyrimidine nucleoside triphosphate. Reaction R05046 (Pu), as in step 2 of module M00842.
(3) 2,5-Diaminopyrimidine nucleoside triphosphate <=> 2,5-Diamino-6-(5'-triphosphoryl-3',4'-trihydroxy-2'-oxopentyl)-amino-4-oxopyrimidine. Reaction R05048 (Pu), as in step 3 of module M00842.
(4) 2,5-Diamino-6-(5'-triphosphoryl-3',4'-trihydroxy-2'-oxopentyl)-amino-4-oxopyrimidine <=> 7,8-Dihydroneopterin 3'-triphosphate. Reaction R04639 (Pu), as in step 4 of module M00842.
(5) 7,8-Dihydroneopterin 3'-triphosphate <=> Dihydroneopterin phosphate. Reaction R04638. No gene is listed for this step.
(6) Dihydroneopterin phosphate <=> 7,8-Dihydroneopterin. Reaction R04621. No gene is listed for this step.
  Alternative to steps 5-6: 7,8-Dihydroneopterin 3'-triphosphate <=> 7,8-Dihydroneopterin. 7,8-Dihydroneopterin 3'-triphosphate + 3 H2O <=> 7,8-Dihydroneopterin + 3 Orthophosphate (R04620, EC 3.1.3.1). Catalysed by alkaline phosphatase: 129963648, 129967938, 129969329, 129972367, 129972750, 129981940, 129988821.
(7) 7,8-Dihydroneopterin <=> 6-(Hydroxymethyl)-7,8-dihydropterin. Reaction R03504. No gene is listed for this step.
(8) 6-(Hydroxymethyl)-7,8-dihydropterin <=> 6-Hydroxymethyl-7,8-dihydropterin diphosphate. Reaction R03503. No gene is listed for this step.
(9) From the product of step 7: 6-(Hydroxymethyl)-7,8-dihydropterin <=> Dihydropteroate. Reaction R03066. No gene is listed for this step.
(10) From the product of step 8: 6-Hydroxymethyl-7,8-dihydropterin diphosphate <=> Dihydropteroate. Reaction R03067. No gene is listed for this step.
(11) Dihydropteroate <=> Dihydrofolate. ATP + Dihydropteroate + L-Glutamate <=> ADP + Orthophosphate + Dihydrofolate (R02237, EC 6.3.2.17). Catalysed by folylpolyglutamate synthase: 129963080.
(12) Dihydrofolate <=> Tetrahydrofolate. Tetrahydrofolate + NAD+ <=> Dihydrofolate + NADH + H+ (R00936, EC 1.5.1.3). Catalysed by dihydrofolate reductase: Dhfr (129967382). Alternatively: Tetrahydrofolate + NADP+ <=> Dihydrofolate + NADPH + H+ (R00939, EC 1.5.1.3). Catalysed by dihydrofolate reductase: Dhfr.

## Leucine degradation, leucine => acetoacetate + acetyl-CoA (module M00036, partly present)
(1) L-Leucine <=> 4-Methyl-2-oxopentanoate. L-Leucine + 2-Oxoglutarate <=> 4-Methyl-2-oxopentanoate + L-Glutamate (R01090, EC 2.6.1.42). Catalysed by branched-chain amino acid aminotransferase: Bcat (129960732), 129961585.
(2) 4-Methyl-2-oxopentanoate + Enzyme N6-(lipoyl)lysine => [Dihydrolipoyllysine-residue (2-methylpropanoyl)transferase] S-(3-methylbutanoyl)dihydrolipoyllysine. 4-Methyl-2-oxopentanoate + Thiamin diphosphate <=> 3-Methyl-1-hydroxybutyl-ThPP + CO2 (R07601, EC 1.2.4.4). Catalysed by 2-oxoisovalerate dehydrogenase E1 component subunit alpha: BckdhA (129976620); 2-oxoisovalerate dehydrogenase E1 component subunit beta: BckdhB (129984744). Then: 3-Methyl-1-hydroxybutyl-ThPP + Enzyme N6-(lipoyl)lysine <=> [Dihydrolipoyllysine-residue (2-methylpropanoyl)transferase] S-(3-methylbutanoyl)dihydrolipoyllysine + Thiamin diphosphate (R07602, EC 1.2.4.4). Catalysed by 2-oxoisovalerate dehydrogenase E1 component subunit alpha: BckdhA; 2-oxoisovalerate dehydrogenase E1 component subunit beta: BckdhB.
(3) [Dihydrolipoyllysine-residue (2-methylpropanoyl)transferase] S-(3-methylbutanoyl)dihydrolipoyllysine <=> 3-Methylbutanoyl-CoA + Enzyme N6-(dihydrolipoyl)lysine. 3-Methylbutanoyl-CoA + Enzyme N6-(dihydrolipoyl)lysine <=> CoA + [Dihydrolipoyllysine-residue (2-methylpropanoyl)transferase] S-(3-methylbutanoyl)dihydrolipoyllysine (R04097, EC 2.3.1.168). Catalysed by 2-oxoisovalerate dehydrogenase E2 component (dihydrolipoyl transacylase): Dbct (129984621).
(4) Enzyme N6-(dihydrolipoyl)lysine <=> Enzyme N6-(lipoyl)lysine. Reaction R07618 (129988086), as in step 6 of module M00009.
(5) From the product of step 3: 3-Methylbutanoyl-CoA <=> 3-Methylcrotonyl-CoA. 3-Methylbutanoyl-CoA + FAD <=> 3-Methylcrotonyl-CoA + FADH2 (R04095, EC 1.3.8.4, 1.3.8.7). Catalysed by acyl-CoA dehydrogenase: Mcad; isovaleryl-CoA dehydrogenase: 129969052.
(6) 3-Methylcrotonyl-CoA <=> 3-Methylglutaconyl-CoA. ATP + 3-Methylcrotonyl-CoA + HCO3- <=> ADP + Orthophosphate + 3-Methylglutaconyl-CoA (R04138, EC 6.4.1.4). Catalysed by 3-methylcrotonyl-CoA carboxylase alpha subunit: Mccc1 (129963688); 3-methylcrotonyl-CoA carboxylase beta subunit: 129963362, Mccc2 (129981625).
(7) 3-Methylglutaconyl-CoA <=> (S)-3-Hydroxy-3-methylglutaryl-CoA. (S)-3-Hydroxy-3-methylglutaryl-CoA <=> 3-Methylglutaconyl-CoA + H2O (R02085, EC 4.2.1.18). Catalysed by methylglutaconyl-CoA hydratase: 129957416.
(8) (S)-3-Hydroxy-3-methylglutaryl-CoA <=> Acetoacetate. Reaction R01360. No gene is listed for this step.

## Heparan sulfate degradation (module M00078, partly present)
(1) Heparan sulfate <=> (GlcA)2 (GlcN)1 (GlcNAc)1 (LIdoA)1 (S)4. Reaction R07811. No gene is listed for this step.
(2) (GlcA)2 (GlcN)1 (GlcNAc)1 (LIdoA)1 (S)4 <=> (GlcA)2 (GlcN)1 (GlcNAc)1 (LIdoA)1 (S)3. G13034 + H2O <=> G13035 + Sulfate (R07812, EC 3.1.6.13). Catalysed by iduronate 2-sulfatase: Ids (129962674).
(3) (GlcA)2 (GlcN)1 (GlcNAc)1 (LIdoA)1 (S)3 <=> (GlcA)2 (GlcN)1 (GlcNAc)1 (S)3. G13035 + H2O <=> G13036 + L-Iduronic acid (R07813, EC 3.2.1.76). Catalysed by L-iduronidase: 129960065.
(4) (GlcA)2 (GlcN)1 (GlcNAc)1 (S)3 <=> (GlcA)2 (GlcN)1 (GlcNAc)1 (S)2. G13036 + H2O <=> G13037 + Sulfate (R07814, EC 3.10.1.1). Catalysed by N-sulfoglucosamine sulfohydrolase: Sgsh (129962412).
(5) (GlcA)2 (GlcN)1 (GlcNAc)1 (S)2 <=> (GlcA)2 (GlcNAc)2 (S)2. Acetyl-CoA + G13037 <=> CoA + G13038 (R07815, EC 2.3.1.78). Catalysed by heparan-alpha-glucosaminide N-acetyltransferase: Hgsnat (129988031).
(6) (GlcA)2 (GlcNAc)2 (S)2 <=> (GlcA)2 (GlcNAc)1 (S)2. G13038 + H2O <=> G13039 + N-Acetyl-D-glucosamine (R07816, EC 3.2.1.50). Catalysed by alpha-N-acetylglucosaminidase: Naglu (129960598).
(7) (GlcA)2 (GlcNAc)1 (S)2 <=> (GlcA)2 (GlcNAc)1 (S)1. Reaction R07817. No gene is listed for this step.
(8) (GlcA)2 (GlcNAc)1 (S)1 <=> (GlcA)1 (GlcNAc)1 (S)1. G13040 + H2O <=> G09660 + D-Glucuronate (R07818, EC 3.2.1.31). Catalysed by beta-glucuronidase: 129960213.
(9) (GlcA)1 (GlcNAc)1 (S)1 <=> (GlcA)1 (GlcNAc)1. G09660 + H2O <=> G02632 + Sulfate (R07819, EC 3.1.6.14). Catalysed by N-acetylglucosamine-6-sulfatase: 129964668.

## NAD biosynthesis, tryptophan => quinolinate => NAD (module M00912, partly present)
(1) L-Tryptophan <=> L-Formylkynurenine. L-Tryptophan + Oxygen <=> L-Formylkynurenine (R00678, EC 1.13.11.11). Catalysed by tryptophan 2,3-dioxygenase: vermilion (129961967).
(2) L-Formylkynurenine <=> L-Kynurenine. Reaction R01959. No gene is listed for this step.
(3) L-Kynurenine <=> 3-Hydroxy-L-kynurenine. L-Kynurenine + Oxygen + NADPH + H+ <=> 3-Hydroxy-L-kynurenine + NADP+ + H2O (R01960, EC 1.14.13.9). Catalysed by kynurenine 3-monooxygenase: cn (129965725), 129966778.
(4) 3-Hydroxy-L-kynurenine <=> 3-Hydroxyanthranilate. 3-Hydroxy-L-kynurenine + H2O <=> 3-Hydroxyanthranilate + L-Alanine (R02668, EC 3.7.1.3). Catalysed by kynureninase: 129963433.
(5) 3-Hydroxyanthranilate <=> 2-Amino-3-carboxymuconate semialdehyde. 3-Hydroxyanthranilate + Oxygen <=> 2-Amino-3-carboxymuconate semialdehyde (R02665, EC 1.13.11.6). Catalysed by 3-hydroxyanthranilate 3,4-dioxygenase: 129969648.
(6) 2-Amino-3-carboxymuconate semialdehyde <=> Quinolinate. Quinolinate + H2O <=> 2-Amino-3-carboxymuconate semialdehyde (R04293). Non-enzymatic.
(7) Quinolinate <=> Nicotinate D-ribonucleotide. Nicotinate D-ribonucleotide + Diphosphate + CO2 <=> Quinolinate + 5-Phospho-alpha-D-ribose 1-diphosphate (R03348, EC 2.4.2.19). Catalysed by nicotinate-nucleotide pyrophosphorylase (carboxylating): 129988842.
(8) Nicotinate D-ribonucleotide <=> Deamino-NAD+. ATP + Nicotinate D-ribonucleotide <=> Diphosphate + Deamino-NAD+ (R03005, EC 2.7.7.1, 2.7.7.18). Catalysed by nicotinamide mononucleotide adenylyltransferase: Nmnat (129969202).
(9) Deamino-NAD+ <=> NAD+. ATP + Deamino-NAD+ + L-Glutamine + H2O <=> AMP + Diphosphate + NAD+ + L-Glutamate (R00257, EC 6.3.5.1). Catalysed by NAD+ synthase (glutamine-hydrolysing): Nadsyn (129965948).

## Ascorbate biosynthesis, animals, glucose-1P => ascorbate (module M00129, partly present)
(1) D-Glucose 1-phosphate <=> UDP-glucose. Reaction R00289 (129962230, 129965913, 129984401), as in step 3 of module M00549.
(2) UDP-glucose <=> UDP-glucuronate. UDP-glucose + H2O + 2 NAD+ <=> UDP-glucuronate + 2 NADH + 2 H+ (R00286, EC 1.1.1.22). Catalysed by UDPglucose 6-dehydrogenase: sgl (129989043).
(3) UDP-glucuronate <=> beta-D-Glucuronoside. Reaction R01383. No gene is listed for this step.
(4) beta-D-Glucuronoside <=> D-Glucuronate. H2O + beta-D-Glucuronoside <=> D-Glucuronate + Alcohol (R01478, EC 3.2.1.31). Catalysed by beta-glucuronidase: 129960213.
(5) D-Glucuronate <=> L-Gulonate. L-Gulonate + NADP+ <=> D-Glucuronate + NADPH + H+ (R01481, EC 1.1.1.2). Catalysed by alcohol dehydrogenase (NADP+): 129975681.
(6) L-Gulonate <=> L-Gulono-1,4-lactone. L-Gulono-1,4-lactone + H2O <=> L-Gulonate (R02933, EC 3.1.1.17). Catalysed by gluconolactonase: 129975602.
(7) L-Gulono-1,4-lactone => Ascorbate. L-Gulono-1,4-lactone + Oxygen <=> L-xylo-Hexulonolactone + Hydrogen peroxide (R03184, EC 1.1.3.8). Catalysed by L-gulonolactone oxidase: 129966422. Then: Ascorbate <=> L-xylo-Hexulonolactone (R00647). Non-enzymatic. Alternatively: L-Gulono-1,4-lactone + Oxygen <=> Ascorbate + Hydrogen peroxide (R10053, EC 1.1.3.8). Catalysed by L-gulonolactone oxidase: 129966422.

## De novo pyrimidine biosynthesis, glutamine (+ PRPP) => UMP (module M00051, partly present)
(1) L-Glutamine <=> Carbamoyl phosphate. 2 ATP + L-Glutamine + HCO3- + H2O <=> 2 ADP + Orthophosphate + L-Glutamate + Carbamoyl phosphate (R00575, EC 6.3.5.5). Catalysed by carbamoyl-phosphate synthase / aspartate carbamoyltransferase / dihydroorotase: rudimentary (129965471).
(2) Carbamoyl phosphate <=> N-Carbamoyl-L-aspartate. Carbamoyl phosphate + L-Aspartate <=> Orthophosphate + N-Carbamoyl-L-aspartate (R01397, EC 2.1.3.2). Catalysed by carbamoyl-phosphate synthase / aspartate carbamoyltransferase / dihydroorotase: rudimentary.
(3) N-Carbamoyl-L-aspartate <=> (S)-Dihydroorotate. (S)-Dihydroorotate + H2O <=> N-Carbamoyl-L-aspartate (R01993, EC 3.5.2.3). Catalysed by carbamoyl-phosphate synthase / aspartate carbamoyltransferase / dihydroorotase: rudimentary.
(4) (S)-Dihydroorotate <=> Orotate. (S)-Dihydroorotate + Quinone <=> Orotate + Hydroquinone (R01868, EC 1.3.5.2). Catalysed by dihydroorotate dehydrogenase: Dhod (129985176).
(5) Orotate + 5-Phospho-alpha-D-ribose 1-diphosphate <=> Orotidine 5'-phosphate. Orotidine 5'-phosphate + Diphosphate <=> Orotate + 5-Phospho-alpha-D-ribose 1-diphosphate (R01870, EC 2.4.2.10). Catalysed by uridine monophosphate synthetase: r-l (129987437).
(6) Orotidine 5'-phosphate <=> UMP. Orotidine 5'-phosphate <=> UMP + CO2 (R00965, EC 4.1.1.23). Catalysed by uridine monophosphate synthetase: r-l.

## Tryptophan metabolism, tryptophan => kynurenine => 2-aminomuconate (module M00038, partly present)
(1) L-Tryptophan <=> L-Formylkynurenine. Reaction R00678 (vermilion), as in step 1 of module M00912.
(2) L-Formylkynurenine <=> L-Kynurenine. Reaction R01959. No gene is listed for this step.
(3) L-Kynurenine <=> 3-Hydroxy-L-kynurenine. Reaction R01960 (cn, 129966778), as in step 3 of module M00912.
(4) 3-Hydroxy-L-kynurenine <=> 3-Hydroxyanthranilate. Reaction R02668 (129963433), as in step 4 of module M00912.
(5) 3-Hydroxyanthranilate <=> 2-Amino-3-carboxymuconate semialdehyde. Reaction R02665 (129969648), as in step 5 of module M00912.
(6) 2-Amino-3-carboxymuconate semialdehyde <=> 2-Aminomuconate semialdehyde. 2-Amino-3-carboxymuconate semialdehyde <=> 2-Aminomuconate semialdehyde + CO2 (R04323, EC 4.1.1.45). Catalysed by aminocarboxymuconate-semialdehyde decarboxylase: 129962661.
(7) 2-Aminomuconate semialdehyde <=> 2-Aminomuconate. 2-Aminomuconate semialdehyde + NAD+ + H2O <=> 2-Aminomuconate + H+ + NADH (R03889, EC 1.2.1.32). Catalysed by aminomuconate-semialdehyde dehydrogenase: 129969697.

## Malonate semialdehyde pathway, propanoyl-CoA => acetyl-CoA (module M00013, partly present)
(1) Propanoyl-CoA <=> Propenoyl-CoA. Electron-transferring flavoprotein + Propanoyl-CoA <=> Reduced electron-transferring flavoprotein + Propenoyl-CoA (R04432, EC 1.3.8.1). Catalysed by butyryl-CoA dehydrogenase: 129963927, Arc42. Alternatively: Propanoyl-CoA + Oxygen <=> Propenoyl-CoA + Hydrogen peroxide (R12356, EC 1.3.3.6). Catalysed by acyl-CoA oxidase: 129965728, 129965968, 129966161, ACOX1.
(2) Propenoyl-CoA <=> 3-Hydroxypropionyl-CoA. 3-Hydroxypropionyl-CoA <=> Propenoyl-CoA + H2O (R03045, EC 4.2.1.17, 4.2.1.-). Catalysed by enoyl-CoA hydratase: 129962056; enoyl-CoA hydratase / long-chain 3-hydroxyacyl-CoA dehydrogenase: Mtpalpha; multifunctional beta-oxidation protein: 129962808.
(3) 3-Hydroxypropionyl-CoA <=> 3-Hydroxypropanoate. 3-Hydroxypropanoate + CoA <=> 3-Hydroxypropionyl-CoA + H2O (R03158, EC 3.1.2.4). Catalysed by 3-hydroxyisobutyryl-CoA hydrolase: Hibch (129971087).
(4) 3-Hydroxypropanoate <=> 3-Oxopropanoate. Reaction R01608. No gene is listed for this step.
(5) 3-Oxopropanoate <=> Acetyl-CoA. 3-Oxopropanoate + CoA + NAD+ <=> Acetyl-CoA + CO2 + NADH + H+ (R00705, EC 1.2.1.18, 1.2.1.27). Catalysed by malonate-semialdehyde dehydrogenase (acetylating) / methylmalonate-semialdehyde dehydrogenase: 129956976. Alternatively: 3-Oxopropanoate + CoA + NADP+ <=> Acetyl-CoA + CO2 + NADPH + H+ (R00706, EC 1.2.1.18). Catalysed by malonate-semialdehyde dehydrogenase (acetylating) / methylmalonate-semialdehyde dehydrogenase: 129956976.

## Glucuronate pathway (uronate pathway) (module M00014, partly present)
(1) UDP-glucose <=> UDP-glucuronate. Reaction R00286 (sgl), as in step 2 of module M00129.
(2) UDP-glucuronate <=> beta-D-Glucuronoside. Reaction R01383. No gene is listed for this step.
(3) beta-D-Glucuronoside <=> D-Glucuronate. Reaction R01478 (129960213), as in step 4 of module M00129.
(4) D-Glucuronate <=> L-Gulonate. Reaction R01481 (129975681), as in step 5 of module M00129.
(5) L-Gulonate <=> 3-Dehydro-L-gulonate. Reaction R02640. No gene is listed for this step.
(6) 3-Dehydro-L-gulonate <=> L-Xylulose. Reaction R01905. No gene is listed for this step.
(7) L-Xylulose <=> Xylitol. Xylitol + NADP+ <=> L-Xylulose + NADPH + H+ (R01904, EC 1.1.1.10). Catalysed by L-xylulose reductase: 129966992, 129989351, 129989402.
(8) Xylitol <=> D-Xylulose. Xylitol + NAD+ <=> D-Xylulose + NADH + H+ (R01896, EC 1.1.1.14). Catalysed by L-iditol 2-dehydrogenase: 129980941, 129981363, 129981523.
(9) D-Xylulose <=> D-Xylulose 5-phosphate. ATP + D-Xylulose <=> ADP + D-Xylulose 5-phosphate (R01639, EC 2.7.1.17). Catalysed by xylulokinase: 129960000.

## beta-Oxidation, peroxisome, tri/dihydroxycholestanoyl-CoA => choloyl/chenodeoxycholoyl-CoA (module M00862, partly present)
(1) (25S)-3alpha,7alpha,12alpha-Trihydroxy-5beta-cholestan-26-oyl-CoA <=> (24E)-3alpha,7alpha,12alpha-Trihydroxy-5beta-cholest-24-enoyl-CoA. Reaction R08735. No gene is listed for this step.
(2) (24E)-3alpha,7alpha,12alpha-Trihydroxy-5beta-cholest-24-enoyl-CoA <=> (24R,25R)-3alpha,7alpha,12alpha,24-Tetrahydroxy-5beta-cholestanoyl-CoA. (24R,25R)-3alpha,7alpha,12alpha,24-Tetrahydroxy-5beta-cholestanoyl-CoA <=> (24E)-3alpha,7alpha,12alpha-Trihydroxy-5beta-cholest-24-enoyl-CoA + H2O (R04813, EC 4.2.1.107). Catalysed by (3R)-3-hydroxyacyl-CoA dehydrogenase / 3a,7a,12a-trihydroxy-5b-cholest-24-enoyl-CoA hydratase / enoyl-CoA hydratase 2: Mfe2.
(3) (24R,25R)-3alpha,7alpha,12alpha,24-Tetrahydroxy-5beta-cholestanoyl-CoA <=> 3alpha,7alpha,12alpha-Trihydroxy-5beta-24-oxocholestanoyl-CoA. (24R,25R)-3alpha,7alpha,12alpha,24-Tetrahydroxy-5beta-cholestanoyl-CoA + NAD+ <=> 3alpha,7alpha,12alpha-Trihydroxy-5beta-24-oxocholestanoyl-CoA + NADH + H+ (R04812, EC 1.1.1.-). Catalysed by (3R)-3-hydroxyacyl-CoA dehydrogenase / 3a,7a,12a-trihydroxy-5b-cholest-24-enoyl-CoA hydratase / enoyl-CoA hydratase 2: Mfe2.
(4) 3alpha,7alpha,12alpha-Trihydroxy-5beta-24-oxocholestanoyl-CoA <=> Choloyl-CoA. Propanoyl-CoA + Choloyl-CoA <=> CoA + 3alpha,7alpha,12alpha-Trihydroxy-5beta-24-oxocholestanoyl-CoA (R03719, EC 2.3.1.176). Catalysed by sterol carrier protein 2: 129981388, 129984360.
(5) New starting compound: (25S)-3alpha,7alpha-Dihydroxy-5beta-cholestanoyl-CoA <=> (24E)-3alpha,7alpha-Dihydroxy-5beta-cholest-24-enoyl-CoA. Reaction R08740. No gene is listed for this step.
(6) (24E)-3alpha,7alpha-Dihydroxy-5beta-cholest-24-enoyl-CoA <=> (24R,25R)-3alpha,7alpha,24-Trihydroxy-5beta-cholestanoyl-CoA. (24E)-3alpha,7alpha-Dihydroxy-5beta-cholest-24-enoyl-CoA + H2O <=> (24R,25R)-3alpha,7alpha,24-Trihydroxy-5beta-cholestanoyl-CoA (R04809, EC 4.2.1.107). Catalysed by (3R)-3-hydroxyacyl-CoA dehydrogenase / 3a,7a,12a-trihydroxy-5b-cholest-24-enoyl-CoA hydratase / enoyl-CoA hydratase 2: Mfe2.
(7) (24R,25R)-3alpha,7alpha,24-Trihydroxy-5beta-cholestanoyl-CoA <=> 3alpha,7alpha-Dihydroxy-5beta-24-oxocholestanoyl-CoA. (24R,25R)-3alpha,7alpha,24-Trihydroxy-5beta-cholestanoyl-CoA + NAD+ <=> 3alpha,7alpha-Dihydroxy-5beta-24-oxocholestanoyl-CoA + NADH + H+ (R04810, EC 1.1.1.-). Catalysed by (3R)-3-hydroxyacyl-CoA dehydrogenase / 3a,7a,12a-trihydroxy-5b-cholest-24-enoyl-CoA hydratase / enoyl-CoA hydratase 2: Mfe2.
(8) 3alpha,7alpha-Dihydroxy-5beta-24-oxocholestanoyl-CoA <=> Chenodeoxycholoyl-CoA. Propanoyl-CoA + Chenodeoxycholoyl-CoA <=> CoA + 3alpha,7alpha-Dihydroxy-5beta-24-oxocholestanoyl-CoA (R04811, EC 2.3.1.176). Catalysed by sterol carrier protein 2: 129981388, 129984360.

## Heme biosynthesis, bacteria, glutamyl-tRNA => coproporphyrin III => heme (module M00926, partly present)
(1) L-Glutamyl-tRNA(Glu) <=> (S)-4-Amino-5-oxopentanoate. Reaction R04109. No gene is listed for this step.
(2) (S)-4-Amino-5-oxopentanoate <=> 5-Aminolevulinate. Reaction R02272. No gene is listed for this step.
(3) 5-Aminolevulinate <=> Porphobilinogen. Reaction R00036 (129962332), as in step 2 of module M00868.
(4) Porphobilinogen <=> Hydroxymethylbilane. Reaction R00084 (l(3)02640), as in step 3 of module M00868.
(5) Hydroxymethylbilane <=> Uroporphyrinogen III. Reaction R03165 (129960808), as in step 4 of module M00868.
(6) Uroporphyrinogen III <=> Coproporphyrinogen III. Reaction R03197 (Urod), as in step 5 of module M00868.
(7) Coproporphyrinogen III <=> Coproporphyrin III. Coproporphyrinogen III + 3 Oxygen <=> Coproporphyrin III + 3 Hydrogen peroxide (R04178, EC 1.3.3.15). Catalysed by protoporphyrinogen/coproporphyrinogen III oxidase: Ppox.
(8) Coproporphyrin III <=> Fe-coproporphyrin III. Fe-coproporphyrin III + 2 H+ <=> Coproporphyrin III + Fe2+ (R11329, EC 4.99.1.9). Catalysed by protoporphyrin/coproporphyrin ferrochelatase: FeCH.
(9) Fe-coproporphyrin III <=> Heme. Reaction R11522. No gene is listed for this step.

## NAD biosynthesis, aspartate => quinolinate => NAD (module M00115, partly present)
(1) L-Aspartate <=> Iminoaspartate. L-Aspartate + NAD+ <=> Iminoaspartate + NADH + H+ (R07410, EC 1.4.1.21). Catalysed by aspartate dehydrogenase: 129975652. Alternatively: L-Aspartate + NADP+ <=> Iminoaspartate + NADPH + H+ (R07407, EC 1.4.1.21). Catalysed by aspartate dehydrogenase: 129975652.
(2) Iminoaspartate <=> Quinolinate. Reaction R04292. No gene is listed for this step.
(3) Quinolinate <=> Nicotinate D-ribonucleotide. Reaction R03348 (129988842), as in step 7 of module M00912.
(4) Nicotinate D-ribonucleotide <=> Deamino-NAD+. Reaction R03005 (Nmnat), as in step 8 of module M00912.
(5) Deamino-NAD+ <=> NAD+. Reaction R00257 (Nadsyn), as in step 9 of module M00912.

## N-glycan biosynthesis, complex type (module M00075, partly present)
(1) (GlcNAc)3 (Man)5 (Asn)1 <=> (GlcNAc)3 (Man)3 (Asn)1. G00013 + 2 H2O <=> G00014 + 2 alpha-D-Mannose (R05984, EC 3.2.1.114). Catalysed by alpha-mannosidase II: alpha-Man-IIa (129958148).
(2) (GlcNAc)3 (Man)3 (Asn)1 <=> (GlcNAc)4 (Man)3 (Asn)1. UDP-N-acetyl-D-glucosamine + G00014 <=> UDP + G00015 (R05985, EC 2.4.1.143). Catalysed by alpha-1,6-mannosyl-glycoprotein beta-1,2-N-acetylglucosaminyltransferase: Mgat2 (129958298).
(3) (GlcNAc)4 (Man)3 (Asn)1 <=> (GlcNAc)5 (Man)3 (Asn)1. Reaction R05986. No gene is listed for this step.
(4) From the product of step 2: (GlcNAc)4 (Man)3 (Asn)1 <=> (GlcNAc)5 (Man)3 (Asn)1. UDP-N-acetyl-D-glucosamine + G00015 <=> UDP + G00020 (R05987, EC 2.4.1.145). Catalysed by alpha-1,3-mannosylglycoprotein beta-1,4-N-acetylglucosaminyltransferase A/B: 129958516, 129963632.
(5) (GlcNAc)5 (Man)3 (Asn)1 <=> (GlcNAc)6 (Man)3 (Asn)1. Reaction R05991. No gene is listed for this step.
(6) (GlcNAc)6 (Man)3 (Asn)1 <=> (GlcNAc)7 (Man)3 (Asn)1. UDP-N-acetyl-D-glucosamine + G00021 <=> UDP + G00022 (R05992, EC 2.4.1.201). Catalysed by alpha-1,3-mannosylglycoprotein beta-1,4-N-acetylglucosaminyltransferase C: 129984913.
(7) From the product of step 2: (GlcNAc)4 (Man)3 (Asn)1 <=> Core fucose. GDP-L-fucose + G00015 <=> GDP + Core fucose (R05988, EC 2.4.1.68). Catalysed by glycoprotein 6-alpha-L-fucosyltransferase: FucT6 (129983852).
(8) Core fucose <=> (Gal)2 (GlcNAc)4 (LFuc)1 (Man)3 (Asn)1. Reaction R05989. No gene is listed for this step.
(9) (Gal)2 (GlcNAc)4 (LFuc)1 (Man)3 (Asn)1 <=> DS 3. Reaction R05990. No gene is listed for this step.

## Adenine ribonucleotide degradation, AMP => Urate (module M00958, partly present)
(1) AMP <=> IMP. AMP + H2O <=> IMP + Ammonia (R00181, EC 3.5.4.6). Catalysed by AMP deaminase: 129954595, 129976014.
(2) IMP <=> Inosine. IMP + H2O <=> Inosine + Orthophosphate (R01126, EC 3.1.3.5). Catalysed by 5'-nucleotidase: Nt5b (129960029), 129966466, 129971662; 5'-nucleotidase: 129976048.
(3) From the substrate of step 1: AMP <=> Adenosine. AMP + H2O <=> Adenosine + Orthophosphate (R00183, EC 3.1.3.5). Catalysed by 5'-nucleotidase: Nt5b, 129966466, 129971662; 5'-nucleotidase: 129976048.
(4) Adenosine <=> Inosine. Adenosine + H2O <=> Inosine + Ammonia (R01560, EC 3.5.4.4). Catalysed by adenosine deaminase: 129975047, 129975048, 129976582.
(5) Inosine <=> Hypoxanthine. Inosine + Orthophosphate <=> Hypoxanthine + alpha-D-Ribose 1-phosphate (R01863, EC 2.4.2.1). Catalysed by purine-nucleoside phosphorylase: 129971368.
(6) Hypoxanthine <=> Xanthine. Reaction R01768 or R01769. No gene is listed for this step.
(7) Xanthine <=> Urate. Reaction R02103 or R02107. No gene is listed for this step.
